# Valine, leucine and isoleucine degradation - Mycobacterium marinum E11
KEGG pathway mmae00280
Organism: Mycobacterium marinum E11 (Prokaryotes > Bacteria > Actinomycetota > Mycobacterium)
Genes are placed on KEGG's reference pathway by orthology. The organism may not use every step.
Only part of this genome's gene assignments is listed here.
Class: Metabolism > Amino acid metabolism

Propanoyl-CoA metabolism, propanoyl-CoA => succinyl-CoA (module M00741, complete in this genome):
Step 1: Propanoyl-CoA => (S)-Methylmalonyl-CoA. ATP + Propanoyl-CoA + HCO3- <=> ADP + Orthophosphate + (S)-Methylmalonyl-CoA (R01859, EC 6.4.1.3). Catalysed by acetyl-CoA/propionyl-CoA/long-chain acyl-CoA carboxylase, biotin carboxylase, biotin carboxyl carrier protein: accA3 (MMARE11_12190); acetyl-CoA/propionyl-CoA carboxylase carboxyl transferase subunit: accD6 (MMARE11_32410); propionyl-CoA/long-chain acyl-CoA carboxylase carboxyl transferase subunit: accD5 (MMARE11_12240).
Step 2: (S)-Methylmalonyl-CoA <=> (R)-Methylmalonyl-CoA. (R)-Methylmalonyl-CoA <=> (S)-Methylmalonyl-CoA (R02765, EC 5.1.99.1). Catalysed by methylmalonyl-CoA/ethylmalonyl-CoA epimerase: gloA_1 (MMARE11_38850).
Step 3: (R)-Methylmalonyl-CoA <=> Succinyl-CoA (R00833, EC 5.4.99.2). Catalysed by methylmalonyl-CoA mutase: mutA (MMARE11_22240), mutB (MMARE11_22250); methylmalonyl-CoA mutase, N-terminal domain: mcmA2a (MMARE11_46280); methylmalonyl-CoA mutase, C-terminal domain: mcmA2b (MMARE11_46270).

Leucine degradation, leucine => acetoacetate + acetyl-CoA (module M00036, partly present):
Step 1: L-Leucine <=> 4-Methyl-2-oxopentanoate. L-Leucine + 2-Oxoglutarate <=> 4-Methyl-2-oxopentanoate + L-Glutamate (R01090, EC 2.6.1.42). Catalysed by branched-chain amino acid aminotransferase: ilvE (MMARE11_31570).
Step 2: 4-Methyl-2-oxopentanoate + Enzyme N6-(lipoyl)lysine => [Dihydrolipoyllysine-residue (2-methylpropanoyl)transferase] S-(3-methylbutanoyl)dihydrolipoyllysine. 4-Methyl-2-oxopentanoate + Thiamin diphosphate <=> 3-Methyl-1-hydroxybutyl-ThPP + CO2 (R07601, EC 1.2.4.4). Catalysed by 2-oxoisovalerate dehydrogenase E1 component subunit alpha: pdhA (MMARE11_37300); 2-oxoisovalerate dehydrogenase E1 component subunit beta: pdhB (MMARE11_37290). Then: 3-Methyl-1-hydroxybutyl-ThPP + Enzyme N6-(lipoyl)lysine <=> [Dihydrolipoyllysine-residue (2-methylpropanoyl)transferase] S-(3-methylbutanoyl)dihydrolipoyllysine + Thiamin diphosphate (R07602, EC 1.2.4.4). Catalysed by 2-oxoisovalerate dehydrogenase E1 component subunit alpha: pdhA; 2-oxoisovalerate dehydrogenase E1 component subunit beta: pdhB.
Step 3: [Dihydrolipoyllysine-residue (2-methylpropanoyl)transferase] S-(3-methylbutanoyl)dihydrolipoyllysine => 3-Methylbutanoyl-CoA + Enzyme N6-(dihydrolipoyl)lysine. 3-Methylbutanoyl-CoA + Enzyme N6-(dihydrolipoyl)lysine <=> CoA + [Dihydrolipoyllysine-residue (2-methylpropanoyl)transferase] S-(3-methylbutanoyl)dihydrolipoyllysine (R04097, EC 2.3.1.168). Catalysed by 2-oxoisovalerate dehydrogenase E2 component (dihydrolipoyl transacylase): pdhC (MMARE11_37280).
Step 4: Enzyme N6-(dihydrolipoyl)lysine => Enzyme N6-(lipoyl)lysine. Enzyme N6-(dihydrolipoyl)lysine + NAD+ <=> Enzyme N6-(lipoyl)lysine + NADH + H+ (R07618, EC 1.8.1.4). Catalysed by dihydrolipoyl dehydrogenase: lpd (MMARE11_07350).
Step 5: From the product of step 3: 3-Methylbutanoyl-CoA => 3-Methylcrotonyl-CoA. 3-Methylbutanoyl-CoA + FAD <=> 3-Methylcrotonyl-CoA + FADH2 (R04095, EC 1.3.8.7). Catalysed by acyl-CoA dehydrogenase: fadE25_2 (MMARE11_01360), fadE2_1 (MMARE11_01430), fadE1 (MMARE11_03010), fadE2 (MMARE11_03370), fadE4 (MMARE11_04450), fadE12_3 (MMARE11_13910), fadE23 (MMARE11_14220), MMARE11_34290, fadE13 (MMARE11_43460), fadE12_1 (MMARE11_45690), fadE1_1 (MMARE11_51300).
Step 6: 3-Methylcrotonyl-CoA => 3-Methylglutaconyl-CoA. ATP + 3-Methylcrotonyl-CoA + HCO3- <=> ADP + Orthophosphate + 3-Methylglutaconyl-CoA (R04138, EC 6.4.1.4). Catalysed by 3-methylcrotonyl-CoA carboxylase alpha subunit: accA1 (MMARE11_37340); 3-methylcrotonyl-CoA carboxylase beta subunit: accD1 (MMARE11_37350).
Step 7: 3-Methylglutaconyl-CoA <=> (S)-3-Hydroxy-3-methylglutaryl-CoA. Reaction R02085.
Step 8: (S)-3-Hydroxy-3-methylglutaryl-CoA => Acetoacetate. (S)-3-Hydroxy-3-methylglutaryl-CoA <=> Acetyl-CoA + Acetoacetate (R01360, EC 4.1.3.4). Catalysed by hydroxymethylglutaryl-CoA lyase: MMARE11_13930.

Further reactions:
3-Methyl-2-oxobutanoic acid + Thiamin diphosphate => 2-Methyl-1-hydroxypropyl-ThPP. 3-Methyl-2-oxobutanoic acid + Thiamin diphosphate <=> 2-Methyl-1-hydroxypropyl-ThPP + CO2 (R07599, EC 1.2.4.4). Catalysed by 2-oxoisovalerate dehydrogenase E1 component subunit alpha: pdhA; 2-oxoisovalerate dehydrogenase E1 component subunit beta: pdhB.
2-Methyl-1-hydroxypropyl-ThPP + Enzyme N6-(lipoyl)lysine <=> [Dihydrolipoyllysine-residue (2-methylpropanoyl)transferase] S-(2-methylpropanoyl)dihydrolipoyllysine + Thiamin diphosphate (R07600, EC 1.2.4.4). Catalysed by 2-oxoisovalerate dehydrogenase E1 component subunit alpha: pdhA; 2-oxoisovalerate dehydrogenase E1 component subunit beta: pdhB.
(S)-3-Methyl-2-oxopentanoic acid + Thiamin diphosphate => 2-Methyl-1-hydroxybutyl-ThPP. (S)-3-Methyl-2-oxopentanoic acid + Thiamin diphosphate <=> 2-Methyl-1-hydroxybutyl-ThPP + CO2 (R07603, EC 1.2.4.4). Catalysed by 2-oxoisovalerate dehydrogenase E1 component subunit alpha: pdhA; 2-oxoisovalerate dehydrogenase E1 component subunit beta: pdhB.
Enzyme N6-(lipoyl)lysine + 2-Methyl-1-hydroxybutyl-ThPP => [Dihydrolipoyllysine-residue (2-methylpropanoyl)transferase] S-(2-methylbutanoyl)dihydrolipoyllysine + Thiamin diphosphate. 2-Methyl-1-hydroxybutyl-ThPP + Enzyme N6-(lipoyl)lysine <=> [Dihydrolipoyllysine-residue (2-methylpropanoyl)transferase] S-(2-methylbutanoyl)dihydrolipoyllysine + Thiamin diphosphate (R07604, EC 1.2.4.4). Catalysed by 2-oxoisovalerate dehydrogenase E1 component subunit alpha: pdhA; 2-oxoisovalerate dehydrogenase E1 component subunit beta: pdhB.
[Dihydrolipoyllysine-residue (2-methylpropanoyl)transferase] S-(2-methylbutanoyl)dihydrolipoyllysine => (S)-2-Methylbutanoyl-CoA + Enzyme N6-(dihydrolipoyl)lysine. (S)-2-Methylbutanoyl-CoA + Enzyme N6-(dihydrolipoyl)lysine <=> CoA + [Dihydrolipoyllysine-residue (2-methylpropanoyl)transferase] S-(2-methylbutanoyl)dihydrolipoyllysine (R03174, EC 2.3.1.168). Catalysed by 2-oxoisovalerate dehydrogenase E2 component (dihydrolipoyl transacylase): pdhC.
(S)-2-Methylbutanoyl-CoA => 2-Methylbut-2-enoyl-CoA. (S)-2-Methylbutanoyl-CoA + Acceptor <=> 2-Methylbut-2-enoyl-CoA + Reduced acceptor (R03172, EC 1.3.8.5, 1.3.8.7). Catalysed by acyl-CoA dehydrogenase: fadE25_2, fadE2_1, fadE1, fadE2, fadE4, fadE12_3, fadE23, MMARE11_34290, fadE13, fadE12_1, fadE1_1; short-chain 2-methylacyl-CoA dehydrogenase: fadE19 (MMARE11_37330).
2-Methylbut-2-enoyl-CoA => (2S,3S)-3-Hydroxy-2-methylbutanoyl-CoA. (2S,3S)-3-Hydroxy-2-methylbutanoyl-CoA <=> 2-Methylbut-2-enoyl-CoA + H2O (R04204, EC 4.2.1.17). Catalysed by enoyl-CoA hydratase: echA17 (MMARE11_15830), echA12 (MMARE11_22000), echA8 (MMARE11_42160); 3-hydroxyacyl-CoA dehydrogenase / enoyl-CoA hydratase / 3-hydroxybutyryl-CoA epimerase: fadB (MMARE11_45020).
(2S,3S)-3-Hydroxy-2-methylbutanoyl-CoA <=> 2-Methylacetoacetyl-CoA. (2S,3S)-3-Hydroxy-2-methylbutanoyl-CoA + NAD+ <=> 2-Methylacetoacetyl-CoA + NADH + H+ (R04203, EC 1.1.1.35). Catalysed by 3-hydroxyacyl-CoA dehydrogenase / enoyl-CoA hydratase / 3-hydroxybutyryl-CoA epimerase: fadB.
2-Methylacetoacetyl-CoA => Propanoyl-CoA + Acetyl-CoA. Propanoyl-CoA + Acetyl-CoA <=> CoA + 2-Methylacetoacetyl-CoA (R00927, EC 2.3.1.16). Catalysed by acetyl-CoA acyltransferase: fadA5 (MMARE11_48430), fadA6_1 (MMARE11_48600), ltp1_1 (MMARE11_01290), fadA6_4 (MMARE11_12830), ltp1 (MMARE11_18460), fadA6_3 (MMARE11_41320), fadA6_2 (MMARE11_45680).
Acetyl-CoA <=> Acetoacetyl-CoA. 2 Acetyl-CoA <=> CoA + Acetoacetyl-CoA (R00238, EC 2.3.1.16, 2.3.1.9). Catalysed by acetyl-CoA C-acetyltransferase: fadA2 (MMARE11_04610), MMARE11_26670, MMARE11_38390, fadA4 (MMARE11_38840), fadA3 (MMARE11_42130), MMARE11_43600, MMARE11_44370, fadA (MMARE11_45030), MMARE11_46180, ltp3 (MMARE11_48180), fadA5, fadA6_1; acetyl-CoA acyltransferase: fadA5, fadA6_1, ltp1_1, fadA6_4, ltp1, fadA6_3, fadA6_2.
Acetyl-CoA + Acetoacetyl-CoA => (S)-3-Hydroxy-3-methylglutaryl-CoA. (S)-3-Hydroxy-3-methylglutaryl-CoA + CoA <=> Acetyl-CoA + H2O + Acetoacetyl-CoA (R01978, EC 2.3.3.10). Catalysed by hydroxymethylglutaryl-CoA synthase: pksG (MMARE11_31130).
[Dihydrolipoyllysine-residue (2-methylpropanoyl)transferase] S-(2-methylpropanoyl)dihydrolipoyllysine => 2-Methylpropanoyl-CoA + Enzyme N6-(dihydrolipoyl)lysine. 2-Methylpropanoyl-CoA + Enzyme N6-(dihydrolipoyl)lysine <=> CoA + [Dihydrolipoyllysine-residue (2-methylpropanoyl)transferase] S-(2-methylpropanoyl)dihydrolipoyllysine (R02662, EC 2.3.1.168). Catalysed by 2-oxoisovalerate dehydrogenase E2 component (dihydrolipoyl transacylase): pdhC.
2-Methylpropanoyl-CoA => 2-Methylprop-2-enoyl-CoA. 2-Methylpropanoyl-CoA + Acceptor <=> 2-Methylprop-2-enoyl-CoA + Reduced acceptor (R02661, EC 1.3.8.5, 1.3.8.7). Catalysed by acyl-CoA dehydrogenase: fadE25_2, fadE2_1, fadE1, fadE2, fadE4, fadE12_3, fadE23, MMARE11_34290, fadE13, fadE12_1, fadE1_1; short-chain 2-methylacyl-CoA dehydrogenase: fadE19.
2-Methylprop-2-enoyl-CoA => (S)-3-Hydroxyisobutyryl-CoA. 2-Methylprop-2-enoyl-CoA + H2O <=> (S)-3-Hydroxyisobutyryl-CoA (R04224, EC 4.2.1.17). Catalysed by enoyl-CoA hydratase: echA17, echA12, echA8; 3-hydroxyacyl-CoA dehydrogenase / enoyl-CoA hydratase / 3-hydroxybutyryl-CoA epimerase: fadB.
(S)-3-Hydroxyisobutyrate <=> (S)-Methylmalonate semialdehyde. (S)-3-Hydroxyisobutyrate + NAD+ <=> (S)-Methylmalonate semialdehyde + NADH + H+ (R05066, EC 1.1.1.31). Catalysed by 3-hydroxyisobutyrate dehydrogenase: mmsB (MMARE11_10340).
(S)-Methylmalonate semialdehyde => Methylmalonate. (S)-Methylmalonate semialdehyde + NAD+ + H2O <=> Methylmalonate + NADH + H+ (R03869, EC 1.2.1.3). Catalysed by aldehyde dehydrogenase (NAD+): MMARE11_03290, MMARE11_04340, MMARE11_27950, MMARE11_37720, aldA_1 (MMARE11_40590), aldA_2 (MMARE11_41390), MMARE11_45410, aldA (MMARE11_47380).
3-Methylcrotonyl-CoA <=> 3-Hydroxyisovaleryl-CoA. 3-Hydroxyisovaleryl-CoA <=> 3-Methylcrotonyl-CoA + H2O (R04137, EC 4.2.1.17). Catalysed by enoyl-CoA hydratase: echA17, echA12, echA8; 3-hydroxyacyl-CoA dehydrogenase / enoyl-CoA hydratase / 3-hydroxybutyryl-CoA epimerase: fadB.
Acetoacetate <=> Acetoacetyl-CoA. Succinyl-CoA + Acetoacetate <=> Succinate + Acetoacetyl-CoA (R00410, EC 2.8.3.5). Catalysed by 3-oxoacid CoA-transferase subunit A: scoA (MMARE11_37370); 3-oxoacid CoA-transferase subunit B: scoB (MMARE11_37360).
L-Valine <=> 3-Methyl-2-oxobutanoic acid. L-Valine + 2-Oxoglutarate <=> 3-Methyl-2-oxobutanoic acid + L-Glutamate (R01214, EC 2.6.1.42). Catalysed by branched-chain amino acid aminotransferase: ilvE.
2-Methyl-3-oxopropanoate => Propanoyl-CoA. 2-Methyl-3-oxopropanoate + CoA + NAD+ <=> Propanoyl-CoA + CO2 + NADH + H+ (R00922, EC 1.2.1.27). Catalysed by malonate-semialdehyde dehydrogenase (acetylating) / methylmalonate-semialdehyde dehydrogenase: mmsA (MMARE11_10360).
L-Isoleucine <=> (S)-3-Methyl-2-oxopentanoic acid. L-Isoleucine + 2-Oxoglutarate <=> (S)-3-Methyl-2-oxopentanoic acid + L-Glutamate (R02199, EC 2.6.1.42). Catalysed by branched-chain amino acid aminotransferase: ilvE.
L-3-Aminoisobutanoate <=> (S)-Methylmalonate semialdehyde. L-3-Aminoisobutanoate + 2-Oxoglutarate <=> (S)-Methylmalonate semialdehyde + L-Glutamate (R04188, EC 2.6.1.22). Catalysed by 4-aminobutyrate aminotransferase / (S)-3-amino-2-methylpropionate transaminase / 5-aminovalerate transaminase: gabT (MMARE11_20590).

Modules complete in this genome:
Propanoyl-CoA metabolism, propanoyl-CoA => succinyl-CoA (M00741)
